A KEGG organism pathway
Organism: Vitis riparia (riverbank grape) (Eukaryotes > Plants > Eudicots > Grape family) (part 1 of 2)
Genes are placed on KEGG's reference pathway by orthology. The organism may not use every step.

[Reaction sequence 1]
(1) L-Glutamate => L-Glutamyl-tRNA(Glu). tRNA(Glu) + L-Glutamate + ATP <=> L-Glutamyl-tRNA(Glu) + Diphosphate + AMP (R05578, EC 6.1.1.17). Catalysed by glutamyl-tRNA synthetase: 117911225, 117930248, 117930992.
(2) L-Glutamyl-tRNA(Glu) => (S)-4-Amino-5-oxopentanoate. L-Glutamyl-tRNA(Glu) + NADPH + H+ <=> (S)-4-Amino-5-oxopentanoate + tRNA(Glu) + NADP+ (R04109, EC 1.2.1.70). Catalysed by glutamyl-tRNA reductase: 117907177, 117911793.
(3) (S)-4-Amino-5-oxopentanoate => 5-Aminolevulinate. 5-Aminolevulinate <=> (S)-4-Amino-5-oxopentanoate (R02272, EC 5.4.3.8). Catalysed by glutamate-1-semialdehyde 2,1-aminomutase: 117904649.
(4) 5-Aminolevulinate => Porphobilinogen. 2 5-Aminolevulinate <=> Porphobilinogen + 2 H2O (R00036, EC 4.2.1.24). Catalysed by porphobilinogen synthase: 117906532.
(5) Porphobilinogen => Hydroxymethylbilane. 4 Porphobilinogen + H2O <=> Hydroxymethylbilane + 4 Ammonia (R00084, EC 2.5.1.61). Catalysed by hydroxymethylbilane synthase: 117912764.
(6) Hydroxymethylbilane => Uroporphyrinogen III. Hydroxymethylbilane <=> Uroporphyrinogen III + H2O (R03165, EC 4.2.1.75). Catalysed by uroporphyrinogen-III synthase: 117906793.
(7) Uroporphyrinogen III => Coproporphyrinogen III. Uroporphyrinogen III <=> Coproporphyrinogen III + 4 CO2 (R03197, EC 4.1.1.37). Catalysed by uroporphyrinogen decarboxylase: 117909269, 117929168.
(8) Coproporphyrinogen III => Protoporphyrinogen IX. Coproporphyrinogen III + Oxygen <=> Protoporphyrinogen IX + 2 CO2 + 2 H2O (R03220, EC 1.3.3.3). Catalysed by coproporphyrinogen III oxidase: 117911362.
(9) Protoporphyrinogen IX => Protoporphyrin. Protoporphyrinogen IX + 3 Oxygen <=> Protoporphyrin + 3 Hydrogen peroxide (R03222, EC 1.3.3.4). Catalysed by protoporphyrinogen/coproporphyrinogen III oxidase: 117919088, 117931278.
(10) Protoporphyrin => Heme. Protoporphyrin + Fe2+ <=> Heme + 2 H+ (R00310, EC 4.98.1.1). Catalysed by protoporphyrin/coproporphyrin ferrochelatase: 117912849, 117918445.

[Reaction sequence 2 (genes listed for only part of it)]
(1) Chorismate <=> Isochorismate (R01717, EC 5.4.4.2). Catalysed by menaquinone-specific isochorismate synthase: 117904864; isochorismate synthase / 2-succinyl-5-enolpyruvyl-6-hydroxy-3-cyclohexene-1-carboxylate synthase / 2-succinyl-6-hydroxy-2,4-cyclohexadiene-1-carboxylate synthase / o-succinylbenzoate synthase: 117913286.
(2) Isochorismate => 2-Succinyl-5-enolpyruvyl-6-hydroxy-3-cyclohexene-1-carboxylate. Isochorismate + 2-Oxoglutarate <=> 2-Succinyl-5-enolpyruvyl-6-hydroxy-3-cyclohexene-1-carboxylate + CO2 (R08165, EC 2.2.1.9). Catalysed by isochorismate synthase / 2-succinyl-5-enolpyruvyl-6-hydroxy-3-cyclohexene-1-carboxylate synthase / 2-succinyl-6-hydroxy-2,4-cyclohexadiene-1-carboxylate synthase / o-succinylbenzoate synthase: 117913286.
(3) 2-Succinyl-5-enolpyruvyl-6-hydroxy-3-cyclohexene-1-carboxylate => (1R,6R)-6-Hydroxy-2-succinylcyclohexa-2,4-diene-1-carboxylate. 2-Succinyl-5-enolpyruvyl-6-hydroxy-3-cyclohexene-1-carboxylate <=> (1R,6R)-6-Hydroxy-2-succinylcyclohexa-2,4-diene-1-carboxylate + Pyruvate (R08166, EC 4.2.99.20). Catalysed by isochorismate synthase / 2-succinyl-5-enolpyruvyl-6-hydroxy-3-cyclohexene-1-carboxylate synthase / 2-succinyl-6-hydroxy-2,4-cyclohexadiene-1-carboxylate synthase / o-succinylbenzoate synthase: 117913286.
(4) (1R,6R)-6-Hydroxy-2-succinylcyclohexa-2,4-diene-1-carboxylate => 2-Succinylbenzoate. 2-Succinylbenzoate + H2O <=> (1R,6R)-6-Hydroxy-2-succinylcyclohexa-2,4-diene-1-carboxylate (R04031, EC 4.2.1.113). Catalysed by isochorismate synthase / 2-succinyl-5-enolpyruvyl-6-hydroxy-3-cyclohexene-1-carboxylate synthase / 2-succinyl-6-hydroxy-2,4-cyclohexadiene-1-carboxylate synthase / o-succinylbenzoate synthase: 117913286.
(5) 2-Succinylbenzoate => 2-Succinylbenzoyl-CoA. ATP + 2-Succinylbenzoate + CoA <=> AMP + Diphosphate + 2-Succinylbenzoyl-CoA (R04030, EC 6.2.1.26). Catalysed by o-succinylbenzoate---CoA ligase: 117924099.
(6) 2-Succinylbenzoyl-CoA => 1,4-Dihydroxy-2-naphthoyl-CoA. 2-Succinylbenzoyl-CoA <=> 1,4-Dihydroxy-2-naphthoyl-CoA + H2O (R07263, EC 4.1.3.36). Catalysed by naphthoate synthase: 117916252.
(7) 1,4-Dihydroxy-2-naphthoyl-CoA => 1,4-Dihydroxy-2-naphthoate. 1,4-Dihydroxy-2-naphthoyl-CoA + H2O <=> 1,4-Dihydroxy-2-naphthoate + CoA (R07262, EC 3.1.2.28). Catalysed by 1,4-dihydroxy-2-naphthoyl-CoA hydrolase: 117915470.
(8) 1,4-Dihydroxy-2-naphthoate => 2-Carboxy-1,4-naphthoquinone. Reaction R12254. No gene is listed for this step.
(9) 2-Carboxy-1,4-naphthoquinone + Phytyl diphosphate => 2-Phytyl-1,4-naphthoquinone. Phytyl diphosphate + 2-Carboxy-1,4-naphthoquinone <=> 2-Phytyl-1,4-naphthoquinone + Diphosphate + CO2 (R12255, EC 2.5.1.130). Catalysed by 2-carboxy-1,4-naphthoquinone phytyltransferase: 117909265.
(10) 2-Phytyl-1,4-naphthoquinone => Demethylphylloquinol. 2-Phytyl-1,4-naphthoquinone + NADPH + H+ <=> Demethylphylloquinol + NADP+ (R11061, EC 1.6.5.12). Catalysed by demethylphylloquinone reductase: 117918827.
(11) Demethylphylloquinol => Phylloquinol. Demethylphylloquinol + S-Adenosyl-L-methionine <=> Phylloquinol + S-Adenosyl-L-homocysteine (R04994, EC 2.1.1.329). Catalysed by demethylphylloquinol methyltransferase: 117908152, 117908250.

[Reaction sequence 3]
(1) GTP => 2,5-Diamino-6-(5-phospho-D-ribosylamino)pyrimidin-4(3H)-one. GTP + 4 H2O <=> Formate + 2,5-Diamino-6-(5-phospho-D-ribosylamino)pyrimidin-4(3H)-one + 2 Orthophosphate (R00425, EC 3.5.4.25). Catalysed by 3,4-dihydroxy 2-butanone 4-phosphate synthase / GTP cyclohydrolase II: 117911378, 117915875, 117918604.
(2) 2,5-Diamino-6-(5-phospho-D-ribosylamino)pyrimidin-4(3H)-one => 5-Amino-6-(5'-phosphoribosylamino)uracil. 2,5-Diamino-6-(5-phospho-D-ribosylamino)pyrimidin-4(3H)-one + H2O <=> 5-Amino-6-(5'-phosphoribosylamino)uracil + Ammonia (R03459, EC 3.5.4.26). Catalysed by diaminohydroxyphosphoribosylaminopyrimidine deaminase / 5-amino-6-(5-phosphoribosylamino)uracil reductase: 117913697, 117932158.
(3) 5-Amino-6-(5'-phosphoribosylamino)uracil => 5-Amino-6-(5'-phospho-D-ribitylamino)uracil. 5-Amino-6-(5'-phospho-D-ribitylamino)uracil + NADP+ <=> 5-Amino-6-(5'-phosphoribosylamino)uracil + NADPH + H+ (R03458, EC 1.1.1.193). Catalysed by diaminohydroxyphosphoribosylaminopyrimidine deaminase / 5-amino-6-(5-phosphoribosylamino)uracil reductase: 117913697, 117932158.
(4) 5-Amino-6-(5'-phospho-D-ribitylamino)uracil => 5-Amino-6-(1-D-ribitylamino)uracil. 5-Amino-6-(5'-phospho-D-ribitylamino)uracil + H2O <=> 5-Amino-6-(1-D-ribitylamino)uracil + Orthophosphate (R07280, EC 3.1.3.104). Catalysed by FMN hydrolase / 5-amino-6-(5-phospho-D-ribitylamino)uracil phosphatase: 117912909; 5-amino-6-(5-phospho-D-ribitylamino)uracil phosphatase: 117933882.
(5) New starting compound: D-Ribulose 5-phosphate => L-3,4-Dihydroxybutan-2-one 4-phosphate. D-Ribulose 5-phosphate <=> L-3,4-Dihydroxybutan-2-one 4-phosphate + Formate (R07281, EC 4.1.99.12). Catalysed by 3,4-dihydroxy 2-butanone 4-phosphate synthase / GTP cyclohydrolase II: 117911378, 117915875, 117918604.
(6) 5-Amino-6-(1-D-ribitylamino)uracil + L-3,4-Dihydroxybutan-2-one 4-phosphate => 6,7-Dimethyl-8-(D-ribityl)lumazine. 5-Amino-6-(1-D-ribitylamino)uracil + L-3,4-Dihydroxybutan-2-one 4-phosphate <=> 6,7-Dimethyl-8-(D-ribityl)lumazine + 2 H2O + Orthophosphate (R04457, EC 2.5.1.78). Catalysed by 6,7-dimethyl-8-ribityllumazine synthase: 117915048.
(7) 6,7-Dimethyl-8-(D-ribityl)lumazine => Riboflavin. 2 6,7-Dimethyl-8-(D-ribityl)lumazine <=> Riboflavin + 5-Amino-6-(1-D-ribitylamino)uracil (R00066, EC 2.5.1.9). Catalysed by riboflavin synthase: 117926189.
(8) Riboflavin => FMN. ATP + Riboflavin <=> ADP + FMN (R00549, EC 2.7.1.26). Catalysed by riboflavin kinase / FMN hydrolase: 117924200, 117927266.
(9) FMN => FAD. ATP + FMN <=> Diphosphate + FAD (R00161, EC 2.7.7.2). Catalysed by FAD synthetase: 117923391.

[Reaction sequence 4]
(1) D-Fructose 6-phosphate => D-Mannose 6-phosphate. D-Mannose 6-phosphate <=> D-Fructose 6-phosphate (R00772, EC 5.3.1.8). Catalysed by mannose-6-phosphate isomerase: 117931039.
(2) D-Mannose 6-phosphate <=> D-Mannose 1-phosphate (R01818, EC 5.4.2.8). Catalysed by phosphomannomutase: 117932804.
(3) D-Mannose 1-phosphate => GDP-mannose. GTP + D-Mannose 1-phosphate <=> Diphosphate + GDP-mannose (R00885, EC 2.7.7.13). Catalysed by mannose-1-phosphate guanylyltransferase: 117904469, 117928071, 117929603.
(4) GDP-mannose <=> GDP-L-galactose (R00889, EC 5.1.3.18). Catalysed by GDP-D-mannose 3', 5'-epimerase: 117914766, 117931000.
(5) GDP-L-galactose => beta-L-Galactose 1-phosphate. GDP-L-galactose + D-Mannose 1-phosphate <=> beta-L-Galactose 1-phosphate + GDP-mannose (R07678, EC 2.7.7.69). Catalysed by GDP-L-galactose phosphorylase: 117909227, 117923648, 117930996.
(6) beta-L-Galactose 1-phosphate => L-Galactose. beta-L-Galactose 1-phosphate + H2O <=> L-Galactose + Orthophosphate (R07674, EC 3.1.3.93). Catalysed by inositol-phosphate phosphatase / L-galactose 1-phosphate phosphatase: 117923349.
(7) L-Galactose => L-Galactono-1,4-lactone. L-Galactose + NAD+ <=> L-Galactono-1,4-lactone + NADH + H+ (R07675, EC 1.1.1.316). Catalysed by L-galactose dehydrogenase: 117911468.
(8) L-Galactono-1,4-lactone => Ascorbate. L-Galactono-1,4-lactone + 2 Ferricytochrome c <=> Ascorbate + 2 Ferrocytochrome c + 2 H+ (R00640, EC 1.3.2.3). Catalysed by L-galactono-1,4-lactone dehydrogenase: 117921229.

[Reaction sequence 5 (genes listed for only part of it)]
(1) GTP => Formamidopyrimidine nucleoside triphosphate. GTP + H2O <=> Formamidopyrimidine nucleoside triphosphate (R00428, EC 3.5.4.16). Catalysed by GTP cyclohydrolase IA: 117910177, 117925308.
(2) Formamidopyrimidine nucleoside triphosphate => 2,5-Diaminopyrimidine nucleoside triphosphate. Formamidopyrimidine nucleoside triphosphate + H2O <=> 2,5-Diaminopyrimidine nucleoside triphosphate + Formate (R05046, EC 3.5.4.16). Catalysed by GTP cyclohydrolase IA: 117910177, 117925308.
(3) 2,5-Diaminopyrimidine nucleoside triphosphate <=> 2,5-Diamino-6-(5'-triphosphoryl-3',4'-trihydroxy-2'-oxopentyl)-amino-4-oxopyrimidine (R05048, EC 3.5.4.16). Catalysed by GTP cyclohydrolase IA: 117910177, 117925308.
(4) 2,5-Diamino-6-(5'-triphosphoryl-3',4'-trihydroxy-2'-oxopentyl)-amino-4-oxopyrimidine => 7,8-Dihydroneopterin 3'-triphosphate. 7,8-Dihydroneopterin 3'-triphosphate + H2O <=> 2,5-Diamino-6-(5'-triphosphoryl-3',4'-trihydroxy-2'-oxopentyl)-amino-4-oxopyrimidine (R04639, EC 3.5.4.16). Catalysed by GTP cyclohydrolase IA: 117910177, 117925308.
(5) 7,8-Dihydroneopterin 3'-triphosphate => Dihydroneopterin phosphate. Reaction R04638. No gene is listed for this step.
(6) Dihydroneopterin phosphate => 7,8-Dihydroneopterin. Reaction R04621. No gene is listed for this step.
  Alternative to steps 5-6: 7,8-Dihydroneopterin 3'-triphosphate => 7,8-Dihydroneopterin. 7,8-Dihydroneopterin 3'-triphosphate + 3 H2O <=> 7,8-Dihydroneopterin + 3 Orthophosphate (R04620, EC 3.1.3.1). Catalysed by alkaline phosphatase D: 117907563.
(7) 7,8-Dihydroneopterin => 6-(Hydroxymethyl)-7,8-dihydropterin. 7,8-Dihydroneopterin <=> Glycolaldehyde + 6-(Hydroxymethyl)-7,8-dihydropterin (R03504, EC 4.1.2.25). Catalysed by 7,8-dihydroneopterin aldolase/epimerase/oxygenase: 117917439.
(8) 6-(Hydroxymethyl)-7,8-dihydropterin => 6-Hydroxymethyl-7,8-dihydropterin diphosphate. ATP + 6-(Hydroxymethyl)-7,8-dihydropterin <=> AMP + 6-Hydroxymethyl-7,8-dihydropterin diphosphate (R03503, EC 2.7.6.3). Catalysed by 2-amino-4-hydroxy-6-hydroxymethyldihydropteridine diphosphokinase / dihydropteroate synthase: 117916563.
(9) From the product of step 7: 6-(Hydroxymethyl)-7,8-dihydropterin => Dihydropteroate. 6-(Hydroxymethyl)-7,8-dihydropterin + 4-Aminobenzoate <=> Dihydropteroate + H2O (R03066, EC 2.5.1.15). Catalysed by 2-amino-4-hydroxy-6-hydroxymethyldihydropteridine diphosphokinase / dihydropteroate synthase: 117916563.
(10) From the product of step 8: 6-Hydroxymethyl-7,8-dihydropterin diphosphate => Dihydropteroate. 6-Hydroxymethyl-7,8-dihydropterin diphosphate + 4-Aminobenzoate <=> Diphosphate + Dihydropteroate (R03067, EC 2.5.1.15). Catalysed by 2-amino-4-hydroxy-6-hydroxymethyldihydropteridine diphosphokinase / dihydropteroate synthase: 117916563.
(11) Dihydropteroate => Dihydrofolate. ATP + Dihydropteroate + L-Glutamate <=> ADP + Orthophosphate + Dihydrofolate (R02237, EC 6.3.2.12, 6.3.2.17). Catalysed by folylpolyglutamate synthase: 117920554, 117927710; dihydrofolate synthase: 117934212.
(12) Dihydrofolate <=> Tetrahydrofolate. Tetrahydrofolate + NAD+ <=> Dihydrofolate + NADH + H+ (R00936, EC 1.5.1.3). Catalysed by dihydrofolate reductase / thymidylate synthase: 117906191, 117911438, 117911790. Alternatively: Tetrahydrofolate + NADP+ <=> Dihydrofolate + NADPH + H+ (R00939, EC 1.5.1.3). Catalysed by dihydrofolate reductase / thymidylate synthase: 117906191, 117911438, 117911790.

[Reaction sequence 6]
(1) Phytyl diphosphate + Homogentisate => 2-Methyl-6-phytylquinol. Phytyl diphosphate + Homogentisate <=> 2-Methyl-6-phytylquinol + Diphosphate + CO2 (R07500, EC 2.5.1.115). Catalysed by homogentisate phytyltransferase / homogentisate geranylgeranyltransferase: 117913606, 117925549.
(2) 2-Methyl-6-phytylquinol => 2,3-Dimethyl-5-phytylquinol. 2-Methyl-6-phytylquinol + S-Adenosyl-L-methionine <=> 2,3-Dimethyl-5-phytylquinol + S-Adenosyl-L-homocysteine (R07501, EC 2.1.1.295). Catalysed by MPBQ/MSBQ methyltransferase: 117914735, 117918894.
(3) 2,3-Dimethyl-5-phytylquinol <=> gamma-Tocopherol (R07502, EC 5.5.1.24). Catalysed by tocopherol cyclase: 117912811.
(4) gamma-Tocopherol => alpha-Tocopherol. S-Adenosyl-L-methionine + gamma-Tocopherol <=> S-Adenosyl-L-homocysteine + alpha-Tocopherol (R07236, EC 2.1.1.95). Catalysed by tocopherol O-methyltransferase: 117931601, 117932870.
(5) From the product of step 1: 2-Methyl-6-phytylquinol <=> delta-Tocopherol (R07503, EC 5.5.1.24). Catalysed by tocopherol cyclase: 117912811.
(6) delta-Tocopherol => beta-Tocopherol. delta-Tocopherol + S-Adenosyl-L-methionine <=> beta-Tocopherol + S-Adenosyl-L-homocysteine (R07504, EC 2.1.1.95). Catalysed by tocopherol O-methyltransferase: 117931601, 117932870.
(7) From the substrate of step 1: Geranylgeranyl diphosphate + Homogentisate => 6-Geranylgeranyl-2-methylbenzene-1,4-diol. Geranylgeranyl diphosphate + Homogentisate <=> Diphosphate + 6-Geranylgeranyl-2-methylbenzene-1,4-diol + CO2 (R10708, EC 2.5.1.116). Catalysed by homogentisate phytyltransferase / homogentisate geranylgeranyltransferase: 117913606, 117925549.
(8) 6-Geranylgeranyl-2-methylbenzene-1,4-diol => 6-Geranylgeranyl-2,3-dimethylbenzene-1,4-diol. S-Adenosyl-L-methionine + 6-Geranylgeranyl-2-methylbenzene-1,4-diol <=> S-Adenosyl-L-homocysteine + 6-Geranylgeranyl-2,3-dimethylbenzene-1,4-diol (R10710, EC 2.1.1.295). Catalysed by MPBQ/MSBQ methyltransferase: 117914735, 117918894.
(9) 6-Geranylgeranyl-2,3-dimethylbenzene-1,4-diol => gamma-Tocotrienol. gamma-Tocotrienol <=> 6-Geranylgeranyl-2,3-dimethylbenzene-1,4-diol (R10624, EC 5.5.1.24). Catalysed by tocopherol cyclase: 117912811.
(10) gamma-Tocotrienol => alpha-Tocotrienol. S-Adenosyl-L-methionine + gamma-Tocotrienol <=> S-Adenosyl-L-homocysteine + alpha-Tocotrienol (R10491, EC 2.1.1.95). Catalysed by tocopherol O-methyltransferase: 117931601, 117932870.
(11) From the product of step 7: 6-Geranylgeranyl-2-methylbenzene-1,4-diol => delta-Tocotrienol. delta-Tocotrienol <=> 6-Geranylgeranyl-2-methylbenzene-1,4-diol (R10623, EC 5.5.1.24). Catalysed by tocopherol cyclase: 117912811.
(12) delta-Tocotrienol => beta-Tocotrienol. S-Adenosyl-L-methionine + delta-Tocotrienol <=> S-Adenosyl-L-homocysteine + beta-Tocotrienol (R10492, EC 2.1.1.95). Catalysed by tocopherol O-methyltransferase: 117931601, 117932870.

[Reaction sequence 7 (genes listed for only part of it)]
(1) Glycine + NAD+ => ADP-5-ethyl-4-methylthiazole-2-carboxylate. NAD+ + Glycine + [Protein]-L-cysteine <=> ADP-5-ethyl-4-methylthiazole-2-carboxylate + Nicotinamide + [Protein]-dehydroalanine + 3 H2O (R10685, EC 2.4.2.60). Catalysed by cysteine-dependent adenosine diphosphate thiazole synthase: 117909200, 117923467.
(2) ADP-5-ethyl-4-methylthiazole-2-carboxylate => 2-(2-Carboxy-4-methylthiazol-5-yl)ethyl phosphate. Reaction R10711. No gene is listed for this step.
(3) New starting compound: Aminoimidazole ribotide => 4-Amino-2-methyl-5-(phosphooxymethyl)pyrimidine. Aminoimidazole ribotide + S-Adenosyl-L-methionine <=> 4-Amino-2-methyl-5-(phosphooxymethyl)pyrimidine + 5'-Deoxyadenosine + L-Methionine + Formate + CO (R03472, EC 4.1.99.17). Catalysed by phosphomethylpyrimidine synthase: 117916212.
(4) 4-Amino-2-methyl-5-(phosphooxymethyl)pyrimidine => 4-Amino-5-hydroxymethyl-2-methylpyrimidine diphosphate. ATP + 4-Amino-2-methyl-5-(phosphooxymethyl)pyrimidine <=> ADP + 4-Amino-5-hydroxymethyl-2-methylpyrimidine diphosphate (R04509, EC 2.7.4.7). Catalysed by hydroxymethylpyrimidine kinase / phosphomethylpyrimidine kinase / thiamine-phosphate diphosphorylase: 117926142.
(5) 4-Amino-5-hydroxymethyl-2-methylpyrimidine diphosphate + 2-(2-Carboxy-4-methylthiazol-5-yl)ethyl phosphate => Thiamin monophosphate. 4-Amino-5-hydroxymethyl-2-methylpyrimidine diphosphate + 2-(2-Carboxy-4-methylthiazol-5-yl)ethyl phosphate <=> Thiamin monophosphate + Diphosphate + CO2 (R10712, EC 2.5.1.3). Catalysed by hydroxymethylpyrimidine kinase / phosphomethylpyrimidine kinase / thiamine-phosphate diphosphorylase: 117926142.
(6) Thiamin monophosphate => Thiamine. Thiamin monophosphate + H2O <=> Thiamine + Orthophosphate (R02135, EC 3.1.3.100). Catalysed by thiamine phosphate phosphatase / amino-HMP aminohydrolase: 117912501, 117919315.
(7) Thiamine => Thiamin diphosphate. ATP + Thiamine <=> AMP + Thiamin diphosphate (R00619, EC 2.7.6.2). Catalysed by thiamine pyrophosphokinase: 117917674.

[Reaction sequence 8]
(1) UMP <=> UDP. ATP + UMP <=> ADP + UDP (R00158, EC 2.7.4.14, 2.7.4.22). Catalysed by uridylate kinase: 117912828; UMP-CMP kinase: 117931974, 117932350, 117932699, 117933771.
(2) UDP <=> UTP. ATP + UDP <=> ADP + UTP (R00156, EC 2.7.4.6). Catalysed by nucleoside-diphosphate kinase: 117903978, 117931186, 117931569.
(3) UTP => CTP. ATP + UTP + Ammonia <=> ADP + Orthophosphate + CTP (R00571, EC 6.3.4.2). Catalysed by CTP synthase: 117911319, 117911666, 117918677, 117919185. Alternatively: ATP + UTP + L-Glutamine + H2O <=> ADP + Orthophosphate + CTP + L-Glutamate (R00573, EC 6.3.4.2). Catalysed by CTP synthase: 117911319, 117911666, 117918677, 117919185.
(4) CTP <=> CDP. ATP + CDP <=> ADP + CTP (R00570, EC 2.7.4.6). Catalysed by nucleoside-diphosphate kinase: 117903978, 117931186, 117931569.

[Reaction sequence 9]
(1) L-Aspartate => Iminoaspartate. L-Aspartate + Oxygen <=> Iminoaspartate + Hydrogen peroxide (R00481, EC 1.4.3.16). Catalysed by L-aspartate oxidase: 117930195.
(2) Iminoaspartate => Quinolinate. Quinolinate + 2 H2O + Orthophosphate <=> Iminoaspartate + Glycerone phosphate (R04292, EC 2.5.1.72). Catalysed by quinolinate synthase: 117904764.
(3) Quinolinate => Nicotinate D-ribonucleotide. Nicotinate D-ribonucleotide + Diphosphate + CO2 <=> Quinolinate + 5-Phospho-alpha-D-ribose 1-diphosphate (R03348, EC 2.4.2.19). Catalysed by nicotinate-nucleotide pyrophosphorylase (carboxylating): 117925026.
(4) Nicotinate D-ribonucleotide => Deamino-NAD+. ATP + Nicotinate D-ribonucleotide <=> Diphosphate + Deamino-NAD+ (R03005, EC 2.7.7.1, 2.7.7.18). Catalysed by nicotinamide mononucleotide adenylyltransferase: 117908609.
(5) Deamino-NAD+ => NAD+. ATP + Deamino-NAD+ + L-Glutamine + H2O <=> AMP + Diphosphate + NAD+ + L-Glutamate (R00257, EC 6.3.5.1). Catalysed by NAD+ synthase (glutamine-hydrolysing): 117932746.

[Reaction sequence 10]
(1) Pantothenate => D-4'-Phosphopantothenate. ATP + Pantothenate <=> ADP + D-4'-Phosphopantothenate (R03018, EC 2.7.1.33). Catalysed by type II pantothenate kinase: 117914260.
(2) D-4'-Phosphopantothenate => (R)-4'-Phosphopantothenoyl-L-cysteine. ATP + D-4'-Phosphopantothenate + L-Cysteine <=> AMP + Diphosphate + (R)-4'-Phosphopantothenoyl-L-cysteine (R04230, EC 6.3.2.51). Catalysed by phosphopantothenate---cysteine ligase (ATP): 117906383.
(3) (R)-4'-Phosphopantothenoyl-L-cysteine => Pantetheine 4'-phosphate. (R)-4'-Phosphopantothenoyl-L-cysteine <=> Pantetheine 4'-phosphate + CO2 (R03269, EC 4.1.1.36). Catalysed by phosphopantothenoylcysteine decarboxylase: 117905139.
(4) Pantetheine 4'-phosphate => Dephospho-CoA. ATP + Pantetheine 4'-phosphate <=> Diphosphate + Dephospho-CoA (R03035, EC 2.7.7.3). Catalysed by pantetheine-phosphate adenylyltransferase: 117907056, 117913299.
(5) Dephospho-CoA => CoA. ATP + Dephospho-CoA <=> ADP + CoA (R00130, EC 2.7.1.24). Catalysed by dephospho-CoA kinase: 117918718.

[Reaction sequence 11]
(1) Pimeloyl-[acyl-carrier protein] => 8-Amino-7-oxononanoate. Pimeloyl-[acyl-carrier protein] + L-Alanine <=> 8-Amino-7-oxononanoate + Acyl-carrier protein + CO2 (R10124, EC 2.3.1.47). Catalysed by 8-amino-7-oxononanoate synthase: 117910566, 117921569.
(2) New starting compound: Pimeloyl-CoA => 8-Amino-7-oxononanoate. Pimeloyl-CoA + L-Alanine <=> 8-Amino-7-oxononanoate + CoA + CO2 (R03210, EC 2.3.1.47). Catalysed by 8-amino-7-oxononanoate synthase: 117910566, 117921569.
(3) 8-Amino-7-oxononanoate => 7,8-Diaminononanoate. S-Adenosyl-L-methionine + 8-Amino-7-oxononanoate <=> S-Adenosyl-4-methylthio-2-oxobutanoate + 7,8-Diaminononanoate (R03231, EC 2.6.1.62). Catalysed by bifunctional dethiobiotin synthetase / spermidine---8-amino-7-oxononanoate transaminase: 117925067.
(4) 7,8-Diaminononanoate => Dethiobiotin. ATP + 7,8-Diaminononanoate + CO2 <=> ADP + Orthophosphate + Dethiobiotin (R03182, EC 6.3.3.3). Catalysed by bifunctional dethiobiotin synthetase / spermidine---8-amino-7-oxononanoate transaminase: 117925067.
(5) Dethiobiotin => Biotin. Dethiobiotin + Sulfur donor + 2 S-Adenosyl-L-methionine + 2 e- + 2 H+ <=> Biotin + 2 L-Methionine + 2 5'-Deoxyadenosine (R01078, EC 2.8.1.6). Catalysed by biotin synthase: 117915102.

[Reaction sequence 12]
(1) GTP => (8S)-3',8-Cyclo-7,8-dihydroguanosine 5'-triphosphate. GTP + S-Adenosyl-L-methionine + Reduced acceptor <=> (8S)-3',8-Cyclo-7,8-dihydroguanosine 5'-triphosphate + 5'-Deoxyadenosine + L-Methionine + Acceptor (R09394, EC 4.1.99.22). Catalysed by GTP 3',8-cyclase: 117929159.
(2) (8S)-3',8-Cyclo-7,8-dihydroguanosine 5'-triphosphate => Precursor Z. (8S)-3',8-Cyclo-7,8-dihydroguanosine 5'-triphosphate + H2O <=> Precursor Z + Diphosphate (R11372, EC 4.6.1.17). Catalysed by cyclic pyranopterin monophosphate synthase: 117932614.
(3) Precursor Z => Molybdopterin. Precursor Z + 2 Thiocarboxy-[sulfur-carrier protein] <=> Molybdopterin + 2 Sulfur-carrier protein (R09395, EC 2.8.1.12). Catalysed by molybdopterin synthase catalytic subunit: 117915773, 117915783, 117926205.
(4) Molybdopterin => Adenylated molybdopterin. ATP + Molybdopterin <=> Diphosphate + Adenylated molybdopterin (R09726, EC 2.7.7.75). Catalysed by gephyrin: 117916180.
(5) Adenylated molybdopterin => Molybdoenzyme molybdenum cofactor. Adenylated molybdopterin + Molybdate <=> Molybdoenzyme molybdenum cofactor + AMP + H2O (R09735, EC 2.10.1.1). Catalysed by gephyrin: 117916180.

[Reaction sequence 13]
(1) IMP => N6-(1,2-Dicarboxyethyl)-AMP. GTP + IMP + L-Aspartate <=> GDP + Orthophosphate + N6-(1,2-Dicarboxyethyl)-AMP (R01135, EC 6.3.4.4). Catalysed by adenylosuccinate synthase: 117920759.
(2) N6-(1,2-Dicarboxyethyl)-AMP => AMP. N6-(1,2-Dicarboxyethyl)-AMP <=> Fumarate + AMP (R01083, EC 4.3.2.2). Catalysed by adenylosuccinate lyase: 117928098.
(3) AMP => ADP. ATP + AMP <=> 2 ADP (R00127, EC 2.7.4.3). Catalysed by adenylate kinase: 117905228, 117906759, 117925402, 117925405, 117928061, 117929828, 117934415; adenylate kinase: 117915752.
(4) ADP => ATP. ATP + NDP <=> ADP + Nucleoside triphosphate (R00331, EC 2.7.4.6). Catalysed by nucleoside-diphosphate kinase: 117903978, 117931186, 117931569.

[Reaction sequence 14]
(1) Tetrahydrofolate => 5,10-Methylenetetrahydrofolate. 5,10-Methylenetetrahydrofolate + Glycine + H2O <=> Tetrahydrofolate + L-Serine (R00945, EC 2.1.2.1). Catalysed by glycine hydroxymethyltransferase: 117906511, 117906787, 117913437, 117914617, 117918841, 117926711.

The pathway described above: Biosynthesis of cofactors - Vitis riparia (riverbank grape)
KEGG pathway vri01240
Class: Pathway map
